Lysine degradation in an organism or community that the file does not name
Subsystem of Streptococcus_SEED_model (SizheQiu/MetaStLbCom), a genome-scale metabolic model of an organism or community that the file does not name. It holds 3 reactions and 2 genes.
The model file names no subsystems; reactions are grouped by the subsystem or pathway that their identifiers have in BiGG, VMH, KEGG or MetaCyc, so a group may be only a fragment of its pathway.

1. 6-Amino-2-oxohexanoate cyclation
   2-Oxo-6-aminocaproate -> H2O + H+ + delta1-Piperideine-2-carboxylate  (cytosol_0)
   Genes: unknown gene

2. Butanoyl-CoA:(acceptor) 2,3-oxidoreductase, EC 1.3.1.44, 1.3.8.1
   NADH + H+ + Crotonyl-CoA -> NAD + Butyryl-CoA  (cytosol_0)
   Genes: s1_NODE_31_length_27899_cov_659.421357_30

3. N2 D 1 carboxylethyl L lysine NADP plus oxidoreductase L lysine forming, EC 1.5.1.16
   H2O + NADP + Lysopine <-> NADPH + Pyruvate + L-Lysine + H+  (cytosol_0)
   Genes: s1_NODE_66_length_4256_cov_1092.539124_6